Methylglyoxal Metabolism in Vibrio cholerae O1 biovar El Tor str. N16961
Subsystem of iAM_Vc960 (alyamahmoud/coinfection_modeling), a genome-scale metabolic model of Vibrio cholerae O1 biovar El Tor str. N16961. It holds 7 reactions and 6 genes.
The model file names no subsystems; reactions are grouped by the subsystem or pathway that their identifiers have in BiGG, VMH, KEGG or MetaCyc, so a group may be only a fragment of its pathway.

- Aminoacetone + H2O + O2 → Hydrogen peroxide + Methylglyoxal + Ammonium in the cytosol. Aminoacetone:oxygen oxidoreductase(deaminating)(flavin-containing) (EC 1.4.3.21, 1.4.3.4, 1.4.3.6), no gene assigned.
- H2O + Methylglyoxal → H+ + D-Lactate in the cytosol. glyoxalase III (EC 4.2.1.130), encoded by VCA0338 or VCA0415 or VCA0645.
- H+ + Methylglyoxal + NADPH → L-Lactaldehyde + NADP+ in the cytosol. L-Lactaldehyde:NADP+ 1-oxidoreductase (EC 1.1.1.283, 1.2.1.49), no gene assigned.
- Reduced glutathione + Methylglyoxal → (R)-S-Lactoylglutathione in the cytosol. lactoylglutathione lyase (EC 4.4.1.5), encoded by VC1010.
- H2O + (R)-S-Lactoylglutathione → Reduced glutathione + H+ + D-Lactate in the cytosol. hydroxyacylglutathione hydrolase (EC 3.1.2.6), encoded by VC2236.
- H+ + D-Lactaldehyde + NADH ⇌ (R)-Propane-1,2-diol + NAD+ in the cytosol. lacaldehyde reductase (R-propane-1,2-diol forming) (EC 1.1.1.77), no gene assigned.
- Dihydroxyacetone phosphate → Methylglyoxal + Phosphate in the cytosol. methylglyoxal synthase (EC 4.2.3.3), encoded by VCA0711.